Transport, periplasmatic in Escherichia coli BW2952 (part 2 of 6)
Subsystem of AGORA2 Escherichia coli BW2952, a genome-scale metabolic model of Escherichia coli BW2952, version 2.01. It holds 1151 reactions.

- L-alanyl-L-aspartate [periplasm] + ATP [cytosol] + Water [cytosol] → ADP [cytosol] + L-alanyl-L-aspartate [cytosol] + proton [cytosol] + hydrogenphosphate [cytosol]. L-alanyl-L-aspartate transport via ABC system, periplasmatic, no gene assigned.
- L-alanyl-L-glutamine [extracellular space] ⇌ L-alanyl-L-glutamine [periplasm]. L-alanyl-L-glutamine diffusion extracellular to periplasm, no gene assigned.
- L-alanyl-L-glutamine [periplasm] + ATP [cytosol] + Water [cytosol] → ADP [cytosol] + L-alanyl-L-glutamine [cytosol] + proton [cytosol] + hydrogenphosphate [cytosol]. L-alanyl-L-glutamine transport via ABC system, periplasmatic, no gene assigned.
- L-alanyl-L-glutamate [extracellular space] ⇌ L-alanyl-L-glutamate [periplasm]. L-alanyl-L-glutamate diffusion extracellular to periplasm, no gene assigned.
- L-alanyl-L-glutamate [periplasm] + ATP [cytosol] + Water [cytosol] → ADP [cytosol] + L-alanyl-L-glutamate [cytosol] + proton [cytosol] + hydrogenphosphate [cytosol]. L-alanyl-L-glutamate transport via ABC system, periplasmatic, no gene assigned.
- L-alanylglycine [extracellular space] ⇌ L-alanylglycine [periplasm]. L-alanylglycine diffusion extracellular to periplasm, no gene assigned.
- L-alanylglycine [periplasm] + ATP [cytosol] + Water [cytosol] → ADP [cytosol] + L-alanylglycine [cytosol] + proton [cytosol] + hydrogenphosphate [cytosol]. L-alanylglycine transport via ABC system, periplasmatic, no gene assigned.
- L-alanyl-L-histidine [extracellular space] ⇌ L-alanyl-L-histidine [periplasm]. L-alanyl-L-histidine diffusion extracellular to periplasm, no gene assigned.
- L-alanyl-L-histidine [periplasm] + ATP [cytosol] + Water [cytosol] → ADP [cytosol] + L-alanyl-L-histidine [cytosol] + proton [cytosol] + hydrogenphosphate [cytosol]. L-alanyl-L-histidine transport via ABC system, periplasmatic, no gene assigned.
- L-alanyl-L-leucine [extracellular space] ⇌ L-alanyl-L-leucine [periplasm]. L-alanyl-L-leucine diffusion extracellular to periplasm, no gene assigned.
- L-alanyl-L-leucine [periplasm] + ATP [cytosol] + Water [cytosol] → ADP [cytosol] + L-alanyl-L-leucine [cytosol] + proton [cytosol] + hydrogenphosphate [cytosol]. L-alanyl-L-leucine transport via ABC system, periplasmatic, no gene assigned.
- L-alanyl-L-threonine [extracellular space] ⇌ L-alanyl-L-threonine [periplasm]. L-alanyl-L-threonine diffusion extracellular to periplasm, no gene assigned.
- L-alanyl-L-threonine [periplasm] + ATP [cytosol] + Water [cytosol] → ADP [cytosol] + L-alanyl-L-threonine [cytosol] + proton [cytosol] + hydrogenphosphate [cytosol]. L-alanyl-L-threonine transport via ABC system, periplasmatic, no gene assigned.
- D-alanine [extracellular space] ⇌ D-alanine [periplasm]. D-alanine diffusion extracellular to periplasm, no gene assigned.
- D-alanine [periplasm] + proton [periplasm] ⇌ D-alanine [cytosol] + proton [cytosol]. D-Alanine Transport via Proton Symport, periplasmatic, no gene assigned.
- L-alanine [extracellular space] ⇌ L-alanine [periplasm]. L-alanine diffusion extracellular to periplasm, no gene assigned.
- L-alanine [periplasm] ⇌ L-alanine [cytosol]. Transport of Alanine via Pat4, periplasmatic, no gene assigned.
- L-alanine [periplasm] + proton [periplasm] → L-alanine [cytosol] + proton [cytosol]. L-alanine transport in via proton symport, periplasmatic, no gene assigned.
- Allantoin [extracellular space] ⇌ Allantoin [periplasm]. Allantoin diffusion extracellular to periplasm, no gene assigned.
- Allantoin [periplasm] + proton [periplasm] ⇌ Allantoin [cytosol] + proton [cytosol]. Allatoin transport in via proton symport, periplasmatic, no gene assigned.
- 4-Hydroxyalprazolam Glucuronide [extracellular space] ⇌ 4-Hydroxyalprazolam Glucuronide [periplasm]. 4-Hydroxyalprazolam Glucuronide diffusion extracellular to periplasm, no gene assigned.
- 4-Hydroxyalprazolam Glucuronide [periplasm] + proton [periplasm] → 4-Hydroxyalprazolam Glucuronide [cytosol] + proton [cytosol]. Glucuronate transport in via proton symport 4-Hydroxyalprazolam Glucuronide, periplasmatic, no gene assigned.
- 4-Hydroxyalprazolam [cytosol] → 4-Hydroxyalprazolam [periplasm]. beta-glucuronidase reaction product export 4-Hydroxyalprazolam, periplasmatic, no gene assigned.
- 4-Hydroxyalprazolam [extracellular space] ⇌ 4-Hydroxyalprazolam [periplasm]. 4-Hydroxyalprazolam diffusion extracellular to periplasm, no gene assigned.
- Alpha-Hydroxyalprazolam Glucuronide [extracellular space] ⇌ Alpha-Hydroxyalprazolam Glucuronide [periplasm]. Alpha-Hydroxyalprazolam Glucuronide diffusion extracellular to periplasm, no gene assigned.
- Alpha-Hydroxyalprazolam Glucuronide [periplasm] + proton [periplasm] → Alpha-Hydroxyalprazolam Glucuronide [cytosol] + proton [cytosol]. Glucuronate transport in via proton symport Alpha-Hydroxyalprazolam Glucuronide, periplasmatic, no gene assigned.
- Alpha-Hydroxyalprazolam [cytosol] → Alpha-Hydroxyalprazolam [periplasm]. beta-glucuronidase reaction product export Alpha-Hydroxyalprazolam, periplasmatic, no gene assigned.
- Alpha-Hydroxyalprazolam [extracellular space] ⇌ Alpha-Hydroxyalprazolam [periplasm]. Alpha-Hydroxyalprazolam diffusion extracellular to periplasm, no gene assigned.
- Desmethylalfentanil Glucuronide (AM14 Glucuronide) [extracellular space] ⇌ Desmethylalfentanil Glucuronide (AM14 Glucuronide) [periplasm]. Desmethylalfentanil Glucuronide (AM14 Glucuronide) diffusion extracellular to periplasm, no gene assigned.
- Desmethylalfentanil Glucuronide (AM14 Glucuronide) [periplasm] + proton [periplasm] → Desmethylalfentanil Glucuronide (AM14 Glucuronide) [cytosol] + proton [cytosol]. Glucuronate transport in via proton symport Desmethylalfentanil Glucuronide (AM14 Glucuronide), periplasmatic, no gene assigned.
- Desmethylalfentanil (AM14) [cytosol] → Desmethylalfentanil (AM14) [periplasm]. beta-glucuronidase reaction product export Desmethylalfentanil (AM14), periplasmatic, no gene assigned.
- Desmethylalfentanil (AM14) [extracellular space] ⇌ Desmethylalfentanil (AM14) [periplasm]. Desmethylalfentanil (AM14) diffusion extracellular to periplasm, no gene assigned.
- AM1c (cyclosporine) [cytosol] → AM1c (cyclosporine) [periplasm]. beta-glucuronidase reaction product export AM1c (cyclosporine), periplasmatic, no gene assigned.
- AM1c (cyclosporine) [extracellular space] ⇌ AM1c (cyclosporine) [periplasm]. AM1c (cyclosporine) diffusion extracellular to periplasm, no gene assigned.
- AM1c-glucuronide (cyclosporine) [extracellular space] ⇌ AM1c-glucuronide (cyclosporine) [periplasm]. AM1c-glucuronide (cyclosporine) diffusion extracellular to periplasm, no gene assigned.
- AM1c-glucuronide (cyclosporine) [periplasm] + proton [periplasm] → AM1c-glucuronide (cyclosporine) [cytosol] + proton [cytosol]. Glucuronate transport in via proton symport AM1c-glucuronide (cyclosporine), periplasmatic, no gene assigned.
- N-(4-Hydroxyphenyl)Propanamide Glucuronide (AM5 Glucuronide) [extracellular space] ⇌ N-(4-Hydroxyphenyl)Propanamide Glucuronide (AM5 Glucuronide) [periplasm]. N-(4-Hydroxyphenyl)Propanamide Glucuronide (AM5 Glucuronide) diffusion extracellular to periplasm, no gene assigned.
- N-(4-Hydroxyphenyl)Propanamide Glucuronide (AM5 Glucuronide) [periplasm] + proton [periplasm] → N-(4-Hydroxyphenyl)Propanamide Glucuronide (AM5 Glucuronide) [cytosol] + proton [cytosol]. Glucuronate transport in via proton symport N-(4-Hydroxyphenyl)Propanamide Glucuronide (AM5 Glucuronide), periplasmatic, no gene assigned.
- N-(4-Hydroxyphenyl)Propanamide (AM5) [cytosol] → N-(4-Hydroxyphenyl)Propanamide (AM5) [periplasm]. beta-glucuronidase reaction product export N-(4-Hydroxyphenyl)Propanamide (AM5), periplasmatic, no gene assigned.
- N-(4-Hydroxyphenyl)Propanamide (AM5) [extracellular space] ⇌ N-(4-Hydroxyphenyl)Propanamide (AM5) [periplasm]. N-(4-Hydroxyphenyl)Propanamide (AM5) diffusion extracellular to periplasm, no gene assigned.
- Desmethylnoralfentanil Glucuronide (AM6 Glucuronide) [extracellular space] ⇌ Desmethylnoralfentanil Glucuronide (AM6 Glucuronide) [periplasm]. Desmethylnoralfentanil Glucuronide (AM6 Glucuronide) diffusion extracellular to periplasm, no gene assigned.
- Desmethylnoralfentanil Glucuronide (AM6 Glucuronide) [periplasm] + proton [periplasm] → Desmethylnoralfentanil Glucuronide (AM6 Glucuronide) [cytosol] + proton [cytosol]. Glucuronate transport in via proton symport Desmethylnoralfentanil Glucuronide (AM6 Glucuronide), periplasmatic, no gene assigned.
- Desmethylnoralfentanil (AM6) [cytosol] → Desmethylnoralfentanil (AM6) [periplasm]. beta-glucuronidase reaction product export Desmethylnoralfentanil (AM6), periplasmatic, no gene assigned.
- Desmethylnoralfentanil (AM6) [extracellular space] ⇌ Desmethylnoralfentanil (AM6) [periplasm]. Desmethylnoralfentanil (AM6) diffusion extracellular to periplasm, no gene assigned.
- Carboxylamiodarone Glucuronide (M19) [extracellular space] ⇌ Carboxylamiodarone Glucuronide (M19) [periplasm]. Carboxylamiodarone Glucuronide (M19) diffusion extracellular to periplasm, no gene assigned.
- Carboxylamiodarone Glucuronide (M19) [periplasm] + proton [periplasm] → Carboxylamiodarone Glucuronide (M19) [cytosol] + proton [cytosol]. Glucuronate transport in via proton symport Carboxylamiodarone Glucuronide (M19), periplasmatic, no gene assigned.
- Carboxylamiodarone (M12) [cytosol] → Carboxylamiodarone (M12) [periplasm]. beta-glucuronidase reaction product export Carboxylamiodarone (M12), periplasmatic, no gene assigned.
- Carboxylamiodarone (M12) [extracellular space] ⇌ Carboxylamiodarone (M12) [periplasm]. Carboxylamiodarone (M12) diffusion extracellular to periplasm, no gene assigned.
- Amiodarone Glucuronide (M16) [extracellular space] ⇌ Amiodarone Glucuronide (M16) [periplasm]. Amiodarone Glucuronide (M16) diffusion extracellular to periplasm, no gene assigned.
- Amiodarone Glucuronide (M16) [periplasm] + proton [periplasm] → Amiodarone Glucuronide (M16) [cytosol] + proton [cytosol]. Glucuronate transport in via proton symport Amiodarone Glucuronide (M16), periplasmatic, no gene assigned.
- Amiodarone [cytosol] → Amiodarone [periplasm]. beta-glucuronidase reaction product export Amiodarone, periplasmatic, no gene assigned.
- Amiodarone [extracellular space] ⇌ Amiodarone [periplasm]. Amiodarone diffusion extracellular to periplasm, no gene assigned.
- Amantadine M6 Glucuronide [extracellular space] ⇌ Amantadine M6 Glucuronide [periplasm]. Amantadine M6 Glucuronide diffusion extracellular to periplasm, no gene assigned.
- Amantadine M6 Glucuronide [periplasm] + proton [periplasm] → Amantadine M6 Glucuronide [cytosol] + proton [cytosol]. Glucuronate transport in via proton symport Amantadine M6 Glucuronide, periplasmatic, no gene assigned.
- Oxidation Product Of M3 M6 [cytosol] → Oxidation Product Of M3 M6 [periplasm]. beta-glucuronidase reaction product export Oxidation Product Of M3 M6, periplasmatic, no gene assigned.
- Oxidation Product Of M3 M6 [extracellular space] ⇌ Oxidation Product Of M3 M6 [periplasm]. Oxidation Product Of M3 M6 diffusion extracellular to periplasm, no gene assigned.
- 4-Aminobenzoylglycine Glucuronide [extracellular space] ⇌ 4-Aminobenzoylglycine Glucuronide [periplasm]. 4-Aminobenzoylglycine Glucuronide diffusion extracellular to periplasm, no gene assigned.
- 4-Aminobenzoylglycine Glucuronide [periplasm] + proton [periplasm] → 4-Aminobenzoylglycine Glucuronide [cytosol] + proton [cytosol]. Glucuronate transport in via proton symport 4-Aminobenzoylglycine Glucuronide, periplasmatic, no gene assigned.
- 4-Aminobenzoylglycine [cytosol] → 4-Aminobenzoylglycine [periplasm]. beta-glucuronidase reaction product export 4-Aminobenzoylglycine, periplasmatic, no gene assigned.
- 4-Aminobenzoylglycine [extracellular space] ⇌ 4-Aminobenzoylglycine [periplasm]. 4-Aminobenzoylglycine diffusion extracellular to periplasm, no gene assigned.
- 7-Amino Nitrozepam [extracellular space] ⇌ 7-Amino Nitrozepam [periplasm]. 7-Amino Nitrozepam diffusion extracellular to periplasm, no gene assigned.
- L-arabinose [extracellular space] ⇌ L-arabinose [periplasm]. L-arabinose diffusion extracellular to periplasm, no gene assigned.
- L-arabinose [periplasm] + ATP [cytosol] + Water [cytosol] → ADP [cytosol] + L-arabinose [cytosol] + proton [cytosol] + hydrogenphosphate [cytosol]. L-arabinose transport via ABC system, periplasmatic (EC 3.6.3.17), no gene assigned.
- L-arabinose [periplasm] + proton [periplasm] ⇌ L-arabinose [cytosol] + proton [cytosol]. L-arabinose transport via proton symport, periplasmatic, no gene assigned.
- Arbutin [extracellular space] ⇌ Arbutin [periplasm]. Arbutin diffusion extracellular to periplasm, no gene assigned.
- Arbutin [periplasm] + Phosphoenolpyruvate [cytosol] → Arbutin 6-phosphate [cytosol] + Pyruvate [cytosol]. arbutin transport via PEP:Pyr PTS, periplasmatic, no gene assigned.
- L-arginine [extracellular space] ⇌ L-arginine [periplasm]. L-arginine diffusion extracellular to periplasm, no gene assigned.
- L-arginine [periplasm] + Ornithine [cytosol] ⇌ L-arginine [cytosol] + Ornithine [periplasm]. Y+Lat2 Utilized Transport, periplasmatic, no gene assigned.
- ATP [cytosol] + Water [cytosol] + Ornithine [periplasm] → ADP [cytosol] + proton [cytosol] + Ornithine [cytosol] + hydrogenphosphate [cytosol]. ornithine transport via ABC system, periplasmatic (EC 3.6.3.21), no gene assigned.
- Ornithine [cytosol] + Putrescine [periplasm] ⇌ Ornithine [periplasm] + Putrescine [cytosol]. putrescine/ornithine antiporter, periplasmatic, no gene assigned.
- Ornithine [extracellular space] ⇌ Ornithine [periplasm]. Ornithine diffusion extracellular to periplasm, no gene assigned.
- Putrescine [cytosol] → Putrescine [periplasm]. putrescine excretion (cytosol to extracellular), periplasmatic, no gene assigned.
- ATP [cytosol] + Water [cytosol] + Putrescine [periplasm] → ADP [cytosol] + proton [cytosol] + hydrogenphosphate [cytosol] + Putrescine [cytosol]. Putrescine-ABC transport, periplasmatic (EC 3.6.3.31), no gene assigned.
- proton [periplasm] + Putrescine [periplasm] → proton [cytosol] + Putrescine [cytosol]. putrescine transport in via proton symport, periplasmatic, no gene assigned.
- Putrescine [extracellular space] ⇌ Putrescine [periplasm]. Putrescine diffusion extracellular to periplasm, no gene assigned.
- L-asparagine [extracellular space] ⇌ L-asparagine [periplasm]. L-asparagine diffusion extracellular to periplasm, no gene assigned.
- L-asparagine [periplasm] + proton [periplasm] ⇌ L-asparagine [cytosol] + proton [cytosol]. L-asparagine reversible transport via proton symport, periplasmatic, no gene assigned.
- arsenite [extracellular space] ⇌ arsenite [periplasm]. arsenite diffusion extracellular to periplasm, no gene assigned.
- arsenite [periplasm] ⇌ arsenite [cytosol]. arsenite transport via diffusion, periplasmatic, no gene assigned.
- arsenate [extracellular space] ⇌ arsenate [periplasm]. arsenate diffusion extracellular to periplasm, no gene assigned.
- arsenate [periplasm] ⇌ arsenate [cytosol]. Arsenate transport via permease, periplasmatic, no gene assigned.
- L-aspartate [extracellular space] ⇌ L-aspartate [periplasm]. L-aspartate diffusion extracellular to periplasm, no gene assigned.
- L-aspartate [periplasm] + ATP [cytosol] + Water [cytosol] → ADP [cytosol] + L-aspartate [cytosol] + proton [cytosol] + hydrogenphosphate [cytosol]. L-aspartate transport via ABC system, periplasmatic (EC 3.6.3.21), no gene assigned.
- L-aspartate [periplasm] + 2 proton [periplasm] → L-aspartate [cytosol] + 2 proton [cytosol]. Aspartate transport via proton symport (2 H) irreversible, periplasmatic, no gene assigned.
- L-aspartate [periplasm] + 3 proton [periplasm] → L-aspartate [cytosol] + 3 proton [cytosol]. L-asparate transport via proton symport (3 H), periplasmatic, no gene assigned.
- atorvastatin-acid [cytosol] → atorvastatin-acid [periplasm]. beta-glucuronidase reaction product export atorvastatin-acid, periplasmatic, no gene assigned.
- atorvastatin-acid [extracellular space] ⇌ atorvastatin-acid [periplasm]. atorvastatin-acid diffusion extracellular to periplasm, no gene assigned.
- atorvastatin-acyl-glucuronide / G2 [extracellular space] ⇌ atorvastatin-acyl-glucuronide / G2 [periplasm]. atorvastatin-acyl-glucuronide / G2 diffusion extracellular to periplasm, no gene assigned.
- atorvastatin-acyl-glucuronide / G2 [periplasm] + proton [periplasm] → atorvastatin-acyl-glucuronide / G2 [cytosol] + proton [cytosol]. Glucuronate transport in via proton symport atorvastatin-acyl-glucuronide / G2, periplasmatic, no gene assigned.
- atorvastatin-ether-glucuronide -G1 [extracellular space] ⇌ atorvastatin-ether-glucuronide -G1 [periplasm]. atorvastatin-ether-glucuronide -G1 diffusion extracellular to periplasm, no gene assigned.
- atorvastatin-ether-glucuronide -G1 [periplasm] + proton [periplasm] → atorvastatin-ether-glucuronide -G1 [cytosol] + proton [cytosol]. Glucuronate transport in via proton symport atorvastatin-ether-glucuronide -G1, periplasmatic, no gene assigned.
- atorvastatin-lactone-ether-glucuronide / G3 [extracellular space] ⇌ atorvastatin-lactone-ether-glucuronide / G3 [periplasm]. atorvastatin-lactone-ether-glucuronide / G3 diffusion extracellular to periplasm, no gene assigned.
- atorvastatin-lactone-ether-glucuronide / G3 [periplasm] + proton [periplasm] → atorvastatin-lactone-ether-glucuronide / G3 [cytosol] + proton [cytosol]. Glucuronate transport in via proton symport atorvastatin-lactone-ether-glucuronide / G3, periplasmatic, no gene assigned.
- atorvastatin-lactone [cytosol] → atorvastatin-lactone [periplasm]. beta-glucuronidase reaction product export atorvastatin-lactone, periplasmatic, no gene assigned.
- atorvastatin-lactone [extracellular space] ⇌ atorvastatin-lactone [periplasm]. atorvastatin-lactone diffusion extracellular to periplasm, no gene assigned.
- Bis-(P-Hydroxy-Phenyl)-Pyridyl-2-Methane Glucuronide [extracellular space] ⇌ Bis-(P-Hydroxy-Phenyl)-Pyridyl-2-Methane Glucuronide [periplasm]. Bis-(P-Hydroxy-Phenyl)-Pyridyl-2-Methane Glucuronide diffusion extracellular to periplasm, no gene assigned.
- Bis-(P-Hydroxy-Phenyl)-Pyridyl-2-Methane Glucuronide [periplasm] + proton [periplasm] → Bis-(P-Hydroxy-Phenyl)-Pyridyl-2-Methane Glucuronide [cytosol] + proton [cytosol]. Glucuronate transport in via proton symport Bis-(P-Hydroxy-Phenyl)-Pyridyl-2-Methane Glucuronide, periplasmatic, no gene assigned.
- (Bis-(P-Hydroxyphenyl)-Pyridyl-2-Methane [cytosol] → (Bis-(P-Hydroxyphenyl)-Pyridyl-2-Methane [periplasm]. beta-glucuronidase reaction product export (Bis-(P-Hydroxyphenyl)-Pyridyl-2-Methane, periplasmatic, no gene assigned.
- (Bis-(P-Hydroxyphenyl)-Pyridyl-2-Methane [extracellular space] ⇌ (Bis-(P-Hydroxyphenyl)-Pyridyl-2-Methane [periplasm]. (Bis-(P-Hydroxyphenyl)-Pyridyl-2-Methane diffusion extracellular to periplasm, no gene assigned.
- BILR 355 [cytosol] → BILR 355 [periplasm]. beta-glucuronidase reaction product export BILR 355, periplasmatic, no gene assigned.
- BILR 355 [extracellular space] ⇌ BILR 355 [periplasm]. BILR 355 diffusion extracellular to periplasm, no gene assigned.
- BILR M10 [extracellular space] ⇌ BILR M10 [periplasm]. BILR M10 diffusion extracellular to periplasm, no gene assigned.
- BILR M10 [periplasm] + proton [periplasm] → BILR M10 [cytosol] + proton [cytosol]. Glucuronate transport in via proton symport BILR M10, periplasmatic, no gene assigned.
- BILR M12 [extracellular space] ⇌ BILR M12 [periplasm]. BILR M12 diffusion extracellular to periplasm, no gene assigned.
- BILR M12 [periplasm] + proton [periplasm] → BILR M12 [cytosol] + proton [cytosol]. Glucuronate transport in via proton symport BILR M12, periplasmatic, no gene assigned.
- BILR M14 [cytosol] → BILR M14 [periplasm]. beta-glucuronidase reaction product export BILR M14, periplasmatic, no gene assigned.
- BILR M14 [extracellular space] ⇌ BILR M14 [periplasm]. BILR M14 diffusion extracellular to periplasm, no gene assigned.
- BILR M15 [extracellular space] ⇌ BILR M15 [periplasm]. BILR M15 diffusion extracellular to periplasm, no gene assigned.
- BILR M15 [periplasm] + proton [periplasm] → BILR M15 [cytosol] + proton [cytosol]. Glucuronate transport in via proton symport BILR M15, periplasmatic, no gene assigned.
- BILR M16 [extracellular space] ⇌ BILR M16 [periplasm]. BILR M16 diffusion extracellular to periplasm, no gene assigned.
- BILR M16 [periplasm] + proton [periplasm] → BILR M16 [cytosol] + proton [cytosol]. Glucuronate transport in via proton symport BILR M16, periplasmatic, no gene assigned.
- BILR M7 [cytosol] → BILR M7 [periplasm]. beta-glucuronidase reaction product export BILR M7, periplasmatic, no gene assigned.
- BILR M7 [extracellular space] ⇌ BILR M7 [periplasm]. BILR M7 diffusion extracellular to periplasm, no gene assigned.
- Bosentan Glucuronide [extracellular space] ⇌ Bosentan Glucuronide [periplasm]. Bosentan Glucuronide diffusion extracellular to periplasm, no gene assigned.
- Bosentan Glucuronide [periplasm] + proton [periplasm] → Bosentan Glucuronide [cytosol] + proton [cytosol]. Glucuronate transport in via proton symport Bosentan Glucuronide, periplasmatic, no gene assigned.
- Bosentan [cytosol] → Bosentan [periplasm]. beta-glucuronidase reaction product export Bosentan, periplasmatic, no gene assigned.
- Bosentan [extracellular space] ⇌ Bosentan [periplasm]. Bosentan diffusion extracellular to periplasm, no gene assigned.
- Biotin [extracellular space] ⇌ Biotin [periplasm]. Biotin diffusion extracellular to periplasm, no gene assigned.
- Biotin [periplasm] ⇌ Biotin [cytosol]. Biotin uptake via permease (reversible), periplasmatic, no gene assigned.
- butanesulfonate [extracellular space] ⇌ butanesulfonate [periplasm]. butanesulfonate diffusion extracellular to periplasm, no gene assigned.
- ATP [cytosol] + butanesulfonate [periplasm] + Water [cytosol] → ADP [cytosol] + butanesulfonate [cytosol] + proton [cytosol] + hydrogenphosphate [cytosol]. butanesulfonate transport via ABC system, periplasmatic, no gene assigned.
- Butyrate [extracellular space] ⇌ Butyrate [periplasm]. butyrate diffusion extracellular to periplasm, no gene assigned.
- Butyrate [periplasm] + proton [periplasm] ⇌ Butyrate [cytosol] + proton [cytosol]. Butyrate Transport via Proton Symport, Reversible, periplasmatic, no gene assigned.
- Benzamide [periplasm] + proton [periplasm] ⇌ Benzamide [cytosol] + proton [cytosol]. Benzamide transport via proton symport, periplasm, no gene assigned.
- Benzoic Acid Glucuronide [extracellular space] ⇌ Benzoic Acid Glucuronide [periplasm]. Benzoic Acid Glucuronide diffusion extracellular to periplasm, no gene assigned.
- Benzoic Acid Glucuronide [periplasm] + proton [periplasm] → Benzoic Acid Glucuronide [cytosol] + proton [cytosol]. Glucuronate transport in via proton symport Benzoic Acid Glucuronide, periplasmatic, no gene assigned.
- benzoate [cytosol] → benzoate [periplasm]. beta-glucuronidase reaction product export Benzoate, periplasmatic, no gene assigned.
- benzoate [extracellular space] ⇌ benzoate [periplasm]. benzoate diffusion extracellular to periplasm, no gene assigned.
- chenodeoxycholate [extracellular space] ⇌ chenodeoxycholate [periplasm]. chenodeoxycholate diffusion extracellular to periplasm, no gene assigned.
- chenodeoxycholate [periplasm] + proton [periplasm] ⇌ chenodeoxycholate [cytosol] + proton [cytosol]. Bile acid transport, chenodeoxycholate, periplasmatic, no gene assigned.
- calcium(2+) [extracellular space] ⇌ calcium(2+) [periplasm]. calcium(2+) diffusion extracellular to periplasm (EC 3.6.3.8), no gene assigned.
- calcium(2+) [periplasm] + proton [cytosol] → calcium(2+) [cytosol] + proton [periplasm]. Calcium transport via proton antiport, irreversible, periplasmatic, no gene assigned.
- S-carboxy ibuprofen glucuronide [extracellular space] ⇌ S-carboxy ibuprofen glucuronide [periplasm]. S-carboxy ibuprofen glucuronide diffusion extracellular to periplasm, no gene assigned.
- S-carboxy ibuprofen glucuronide [periplasm] + proton [periplasm] → S-carboxy ibuprofen glucuronide [cytosol] + proton [cytosol]. Glucuronate transport in via proton symport (in),S-carboxy ibuprofen glucuronide, periplasmatic, no gene assigned.
- S-carboxy ibuprofen [cytosol] → S-carboxy ibuprofen [periplasm]. beta-glucuronidase reaction product export,S-carboxy ibuprofen, periplasmatic, no gene assigned.
- S-carboxy ibuprofen [extracellular space] ⇌ S-carboxy ibuprofen [periplasm]. S-carboxy ibuprofen diffusion extracellular to periplasm, no gene assigned.
- Cob(I)alamin [extracellular space] ⇌ Cob(I)alamin [periplasm]. Cob(I)alamin diffusion extracellular to periplasm, no gene assigned.
- ATP [cytosol] + Cob(I)alamin [periplasm] + Water [cytosol] → ADP [cytosol] + Cob(I)alamin [cytosol] + proton [cytosol] + hydrogenphosphate [cytosol]. Cob(1)alamin transport via ABC system, periplasmatic (EC 3.6.3.33), no gene assigned.
- Cob(I)alamin [cytosol] → Cob(I)alamin [periplasm]. Cobalamin secretion, periplasmatic, no gene assigned.
- Cob(II)alamin [extracellular space] ⇌ Cob(II)alamin [periplasm]. Cob(II)alamin diffusion extracellular to periplasm, no gene assigned.
- ATP [cytosol] + Cob(II)alamin [periplasm] + Water [cytosol] → ADP [cytosol] + Cob(II)alamin [cytosol] + proton [cytosol] + hydrogenphosphate [cytosol]. Cob(II)alamin transport via ABC system, periplasmatic, no gene assigned.
- Carbamazepine Glucuronide [extracellular space] ⇌ Carbamazepine Glucuronide [periplasm]. Carbamazepine Glucuronide diffusion extracellular to periplasm, no gene assigned.
- Carbamazepine Glucuronide [periplasm] + proton [periplasm] → Carbamazepine Glucuronide [cytosol] + proton [cytosol]. Glucuronate transport in via proton symport Carbamazepine Glucuronide, periplasmatic, no gene assigned.
- Carbamazepine [cytosol] → Carbamazepine [periplasm]. beta-glucuronidase reaction product export Carbamazepine, periplasmatic, no gene assigned.
- Carbamazepine [extracellular space] ⇌ Carbamazepine [periplasm]. Carbamazepine diffusion extracellular to periplasm, no gene assigned.
- ATP [cytosol] + Cadmium [cytosol] + Water [cytosol] → ADP [cytosol] + Cadmium [periplasm] + proton [cytosol] + hydrogenphosphate [cytosol]. cadmium transport out via ABC system, periplasmatic, no gene assigned.
- Cadmium [extracellular space] ⇌ Cadmium [periplasm]. Cadmium diffusion extracellular to periplasm, no gene assigned.
- CD6168 Glucuronide [extracellular space] ⇌ CD6168 Glucuronide [periplasm]. CD6168 Glucuronide diffusion extracellular to periplasm, no gene assigned.
- CD6168 Glucuronide [periplasm] + proton [periplasm] → CD6168 Glucuronide [cytosol] + proton [cytosol]. Glucuronate transport in via proton symport CD6168 Glucuronide, periplasmatic, no gene assigned.
- CD6168 [cytosol] → CD6168 [periplasm]. beta-glucuronidase reaction product export CD6168, periplasmatic, no gene assigned.
- CD6168 [extracellular space] ⇌ CD6168 [periplasm]. CD6168 diffusion extracellular to periplasm, no gene assigned.
- L-cysteinylglycine [extracellular space] ⇌ L-cysteinylglycine [periplasm]. L-cysteinylglycine diffusion extracellular to periplasm, no gene assigned.
- ATP [cytosol] + L-cysteinylglycine [periplasm] + Water [cytosol] → ADP [cytosol] + L-cysteinylglycine [cytosol] + proton [cytosol] + hydrogenphosphate [cytosol]. L-cysteinylglycine transport via ABC system, periplasmatic, no gene assigned.
- Chloramphenicol 3-Glucuronide [extracellular space] ⇌ Chloramphenicol 3-Glucuronide [periplasm]. Chloramphenicol 3-Glucuronide diffusion extracellular to periplasm, no gene assigned.
- Chloramphenicol 3-Glucuronide [periplasm] + proton [periplasm] → Chloramphenicol 3-Glucuronide [cytosol] + proton [cytosol]. Glucuronate transport in via proton symport Chloramphenicol 3-Glucuronide, periplasmatic, no gene assigned.
- Chloramphenicol [cytosol] → Chloramphenicol [periplasm]. beta-glucuronidase reaction product export Chloramphenicol, periplasmatic, no gene assigned.
- Chloramphenicol [extracellular space] ⇌ Chloramphenicol [periplasm]. Chloramphenicol diffusion extracellular to periplasm, no gene assigned.
- Cholate [extracellular space] ⇌ Cholate [periplasm]. Cholate diffusion extracellular to periplasm, no gene assigned.
- Cholate [periplasm] + proton [periplasm] ⇌ Cholate [cytosol] + proton [cytosol]. Bile acid transport, cholate, periplasmatic, no gene assigned.
- Choline [extracellular space] ⇌ Choline [periplasm]. Choline diffusion extracellular to periplasm, no gene assigned.
- Choline [periplasm] + proton [periplasm] ⇌ Choline [cytosol] + proton [cytosol]. choline transport via proton symport, reversible, periplasmatic, no gene assigned.
- Citrate [extracellular space] ⇌ Citrate [periplasm]. Citrate diffusion extracellular to periplasm, no gene assigned.
- Citrate [periplasm] + Succinate [cytosol] ⇌ Citrate [cytosol] + Succinate [periplasm]. Citrate transport via succinate antiport, periplasmatic, no gene assigned.
- 2 proton [periplasm] + Succinate [periplasm] → 2 proton [cytosol] + Succinate [cytosol]. succinate transport via proton symport (2 H), periplasmatic, no gene assigned.
- Succinate [cytosol] ⇌ Succinate [periplasm]. Succinate transport via diffusion, periplasmatic, no gene assigned.
- 3 proton [periplasm] + Succinate [periplasm] → 3 proton [cytosol] + Succinate [cytosol]. Succintate transport via proton symport (3 H), periplasmatic, no gene assigned.
- Succinate [extracellular space] ⇌ Succinate [periplasm]. Succinate diffusion extracellular to periplasm, no gene assigned.
- ATP [cytosol] + 2 Citrate [periplasm] + Fe3+ [periplasm] + Water [cytosol] → ADP [cytosol] + 2 Citrate [cytosol] + Fe3+ [cytosol] + proton [cytosol] + hydrogenphosphate [cytosol]. iron (III) dicitrate transport via ABC system, periplasmatic, no gene assigned.
- Carboxycelecoxib Glucuronide [extracellular space] ⇌ Carboxycelecoxib Glucuronide [periplasm]. Carboxycelecoxib Glucuronide diffusion extracellular to periplasm, no gene assigned.
- Carboxycelecoxib Glucuronide [periplasm] + proton [periplasm] → Carboxycelecoxib Glucuronide [cytosol] + proton [cytosol]. Glucuronate transport in via proton symport Carboxycelecoxib Glucuronide, periplasmatic, no gene assigned.
- Carboxycelecoxib [cytosol] → Carboxycelecoxib [periplasm]. beta-glucuronidase reaction product export Carboxycelecoxib, periplasmatic, no gene assigned.
- Carboxycelecoxib [extracellular space] ⇌ Carboxycelecoxib [periplasm]. Carboxycelecoxib diffusion extracellular to periplasm, no gene assigned.
- Celecoxib Glucuronide [extracellular space] ⇌ Celecoxib Glucuronide [periplasm]. Celecoxib Glucuronide diffusion extracellular to periplasm, no gene assigned.
- Celecoxib Glucuronide [periplasm] + proton [periplasm] → Celecoxib Glucuronide [cytosol] + proton [cytosol]. Glucuronate transport in via proton symport Celecoxib Glucuronide, periplasmatic, no gene assigned.
- Celecoxib [cytosol] → Celecoxib [periplasm]. beta-glucuronidase reaction product export Celecoxib, periplasmatic, no gene assigned.
- Celecoxib [extracellular space] ⇌ Celecoxib [periplasm]. Celecoxib diffusion extracellular to periplasm, no gene assigned.
- Clopidogrel Carboxylic Acid [cytosol] → Clopidogrel Carboxylic Acid [periplasm]. beta-glucuronidase reaction product export Clopidogrel Carboxylic Acid, periplasmatic, no gene assigned.
- Clopidogrel Carboxylic Acid [extracellular space] ⇌ Clopidogrel Carboxylic Acid [periplasm]. Clopidogrel Carboxylic Acid diffusion extracellular to periplasm, no gene assigned.
- Clopidogrel Acyl-Beta-D-Glucuronide [extracellular space] ⇌ Clopidogrel Acyl-Beta-D-Glucuronide [periplasm]. Clopidogrel Acyl-Beta-D-Glucuronide diffusion extracellular to periplasm, no gene assigned.
- Clopidogrel Acyl-Beta-D-Glucuronide [periplasm] + proton [periplasm] → Clopidogrel Acyl-Beta-D-Glucuronide [cytosol] + proton [cytosol]. Glucuronate transport in via proton symport Clopidogrel Acyl-Beta-D-Glucuronide, periplasmatic, no gene assigned.
- Chloride [extracellular space] ⇌ Chloride [periplasm]. Chloride diffusion extracellular to periplasm, no gene assigned.
- Chloride [periplasm] ⇌ Chloride [cytosol]. Major Facilitator(MFS) TCDB:2.A.1.14.6, periplasmatic, no gene assigned.
- Carbon dioxide [extracellular space] ⇌ Carbon dioxide [periplasm]. carbon dioxide diffusion extracellular to periplasm, no gene assigned.
- Carbon dioxide [periplasm] ⇌ Carbon dioxide [cytosol]. CO2 Transporter via Diffusion, periplasmatic, no gene assigned.
- Co2+ [extracellular space] ⇌ Co2+ [periplasm]. Co2+ diffusion extracellular to periplasm, no gene assigned.
- Co2+ [cytosol] ⇌ Co2+ [periplasm]. cobalt transport in/out via permease (no H+), periplasmatic, no gene assigned.
- L-Carnitine [extracellular space] ⇌ L-Carnitine [periplasm]. L-Carnitine diffusion extracellular to periplasm, no gene assigned.
- L-Carnitine [periplasm] + gamma-butyrobetaine [cytosol] ⇌ L-Carnitine [cytosol] + gamma-butyrobetaine [periplasm]. Carnitine/butyrobetaine antiporter, periplasmatic, no gene assigned.
- gamma-butyrobetaine [extracellular space] ⇌ gamma-butyrobetaine [periplasm]. gamma-butyrobetaine diffusion extracellular to periplasm, no gene assigned.
- cerivastatin-M1 [cytosol] → cerivastatin-M1 [periplasm]. beta-glucuronidase reaction product export cerivastatin-M1, periplasmatic, no gene assigned.
- cerivastatin-M1 [extracellular space] ⇌ cerivastatin-M1 [periplasm]. cerivastatin-M1 diffusion extracellular to periplasm, no gene assigned.
- cerivastatin-M23 [cytosol] → cerivastatin-M23 [periplasm]. beta-glucuronidase reaction product export cerivastatin-M23, periplasmatic, no gene assigned.
- cerivastatin-M23 [extracellular space] ⇌ cerivastatin-M23 [periplasm]. cerivastatin-M23 diffusion extracellular to periplasm, no gene assigned.
- crotonobetaine [extracellular space] ⇌ crotonobetaine [periplasm]. crotonobetaine diffusion extracellular to periplasm, no gene assigned.
- crotonobetaine [cytosol] → crotonobetaine [periplasm]. Crotonobetaine transport, periplasmatic, no gene assigned.
- Cu2+ [extracellular space] ⇌ Cu2+ [periplasm]. Cu2+ diffusion extracellular to periplasm, no gene assigned.
- ATP [cytosol] + Cu2+ [periplasm] + Water [cytosol] → ADP [cytosol] + Cu2+ [cytosol] + proton [cytosol] + hydrogenphosphate [cytosol]. Copper transport via ABC system, periplasmatic, no gene assigned.